One subsystem of S1SBMLmodel (Benjamin-Reyes-S/MitoCore-curation-workflow), a genome-scale metabolic model of Homo sapiens: 48 reactions and 19 genes (part 2 of 2).

25. CIV MitoCore cytochrome c oxidase, EC 1.9.3.1
   Oxygen [mitochondrion] + 4 Ferrocytochrome c [mitochondrion] + 8 Proton Motive Force [mitochondrion] + 1.458e-07 Pseudo-metabolite of protein ENSG00000198712 [sMOMENT] + 1.458e-07 Pseudo-metabolite of protein ENSG00000178741 [sMOMENT] + 1.458e-07 Pseudo-metabolite of protein ENSG00000135940 [sMOMENT] + 1.458e-07 Pseudo-metabolite of protein ENSG00000164919 [sMOMENT] + 1.458e-07 Pseudo-metabolite of protein ENSG00000127184 [sMOMENT] + 1.458e-07 Pseudo-metabolite of protein ENSG00000111775 [sMOMENT] + 1.458e-07 Pseudo-metabolite of protein ENSG00000126267 [sMOMENT] + 3.31341e-05 prot_pool pseudometabolite for unmeasured proteins [autoPACMEN] → 2 H2O [mitochondrion] + 4 Proton Motive Force [cytosol] + 4 Ferricytochrome c [mitochondrion] + arm reaction metabolite for splitting of CIV_MitoCore [sMOMENT]
   Genes: MT-CO1 and MT-CO2 and MT-CO3 and COX5A and COX5B and COX6C and COX7B and COX7C and COX4I2 and COX6A1 and COX6B1 and COX7A1 and COX8A

26. CIV MitoCore cytochrome c oxidase, EC 1.9.3.1
   Oxygen [mitochondrion] + 4 Ferrocytochrome c [mitochondrion] + 8 Proton Motive Force [mitochondrion] + 1.458e-07 Pseudo-metabolite of protein ENSG00000198712 [sMOMENT] + 1.458e-07 Pseudo-metabolite of protein ENSG00000178741 [sMOMENT] + 1.458e-07 Pseudo-metabolite of protein ENSG00000135940 [sMOMENT] + 1.458e-07 Pseudo-metabolite of protein ENSG00000164919 [sMOMENT] + 1.458e-07 Pseudo-metabolite of protein ENSG00000127184 [sMOMENT] + 1.458e-07 Pseudo-metabolite of protein ENSG00000111775 [sMOMENT] + 1.458e-07 Pseudo-metabolite of protein ENSG00000126267 [sMOMENT] + 3.32142e-05 prot_pool pseudometabolite for unmeasured proteins [autoPACMEN] → 2 H2O [mitochondrion] + 4 Proton Motive Force [cytosol] + 4 Ferricytochrome c [mitochondrion] + arm reaction metabolite for splitting of CIV_MitoCore [sMOMENT]
   Genes: MT-CO1 and MT-CO2 and MT-CO3 and COX5A and COX5B and COX6C and COX7B and COX7C and COX4I2 and COX6A1 and COX6B1 and COX7A1 and COX8C

27. CIV MitoCore cytochrome c oxidase, EC 1.9.3.1
   Oxygen [mitochondrion] + 4 Ferrocytochrome c [mitochondrion] + 8 Proton Motive Force [mitochondrion] + 1.458e-07 Pseudo-metabolite of protein ENSG00000198712 [sMOMENT] + 1.458e-07 Pseudo-metabolite of protein ENSG00000178741 [sMOMENT] + 1.458e-07 Pseudo-metabolite of protein ENSG00000135940 [sMOMENT] + 1.458e-07 Pseudo-metabolite of protein ENSG00000164919 [sMOMENT] + 1.458e-07 Pseudo-metabolite of protein ENSG00000127184 [sMOMENT] + 1.458e-07 Pseudo-metabolite of protein ENSG00000111775 [sMOMENT] + 1.458e-07 Pseudo-metabolite of protein ENSG00000126267 [sMOMENT] + 1.458e-07 Pseudo-metabolite of protein ENSG00000112695 [sMOMENT] + 3.31746e-05 prot_pool pseudometabolite for unmeasured proteins [autoPACMEN] → 2 H2O [mitochondrion] + 4 Proton Motive Force [cytosol] + 4 Ferricytochrome c [mitochondrion] + arm reaction metabolite for splitting of CIV_MitoCore [sMOMENT]
   Genes: MT-CO1 and MT-CO2 and MT-CO3 and COX5A and COX5B and COX6C and COX7B and COX7C and COX4I2 and COX6A1 and COX6B1 and COX7A2 and COX8A

28. CIV MitoCore cytochrome c oxidase, EC 1.9.3.1
   Oxygen [mitochondrion] + 4 Ferrocytochrome c [mitochondrion] + 8 Proton Motive Force [mitochondrion] + 1.458e-07 Pseudo-metabolite of protein ENSG00000198712 [sMOMENT] + 1.458e-07 Pseudo-metabolite of protein ENSG00000178741 [sMOMENT] + 1.458e-07 Pseudo-metabolite of protein ENSG00000135940 [sMOMENT] + 1.458e-07 Pseudo-metabolite of protein ENSG00000164919 [sMOMENT] + 1.458e-07 Pseudo-metabolite of protein ENSG00000127184 [sMOMENT] + 1.458e-07 Pseudo-metabolite of protein ENSG00000111775 [sMOMENT] + 1.458e-07 Pseudo-metabolite of protein ENSG00000126267 [sMOMENT] + 1.458e-07 Pseudo-metabolite of protein ENSG00000112695 [sMOMENT] + 3.32548e-05 prot_pool pseudometabolite for unmeasured proteins [autoPACMEN] → 2 H2O [mitochondrion] + 4 Proton Motive Force [cytosol] + 4 Ferricytochrome c [mitochondrion] + arm reaction metabolite for splitting of CIV_MitoCore [sMOMENT]
   Genes: MT-CO1 and MT-CO2 and MT-CO3 and COX5A and COX5B and COX6C and COX7B and COX7C and COX4I2 and COX6A1 and COX6B1 and COX7A2 and COX8C

29. CIV MitoCore cytochrome c oxidase, EC 1.9.3.1
   Oxygen [mitochondrion] + 4 Ferrocytochrome c [mitochondrion] + 8 Proton Motive Force [mitochondrion] + 1.458e-07 Pseudo-metabolite of protein ENSG00000198712 [sMOMENT] + 1.458e-07 Pseudo-metabolite of protein ENSG00000178741 [sMOMENT] + 1.458e-07 Pseudo-metabolite of protein ENSG00000135940 [sMOMENT] + 1.458e-07 Pseudo-metabolite of protein ENSG00000164919 [sMOMENT] + 1.458e-07 Pseudo-metabolite of protein ENSG00000127184 [sMOMENT] + 1.458e-07 Pseudo-metabolite of protein ENSG00000111775 [sMOMENT] + 1.458e-07 Pseudo-metabolite of protein ENSG00000126267 [sMOMENT] + 3.36439e-05 prot_pool pseudometabolite for unmeasured proteins [autoPACMEN] → 2 H2O [mitochondrion] + 4 Proton Motive Force [cytosol] + 4 Ferricytochrome c [mitochondrion] + arm reaction metabolite for splitting of CIV_MitoCore [sMOMENT]
   Genes: MT-CO1 and MT-CO2 and MT-CO3 and COX5A and COX5B and COX6C and COX7B and COX7C and COX4I2 and COX6A1 and COX6B1 and COX7A2L and COX8A

30. CIV MitoCore cytochrome c oxidase, EC 1.9.3.1
   Oxygen [mitochondrion] + 4 Ferrocytochrome c [mitochondrion] + 8 Proton Motive Force [mitochondrion] + 1.458e-07 Pseudo-metabolite of protein ENSG00000198712 [sMOMENT] + 1.458e-07 Pseudo-metabolite of protein ENSG00000178741 [sMOMENT] + 1.458e-07 Pseudo-metabolite of protein ENSG00000135940 [sMOMENT] + 1.458e-07 Pseudo-metabolite of protein ENSG00000164919 [sMOMENT] + 1.458e-07 Pseudo-metabolite of protein ENSG00000127184 [sMOMENT] + 1.458e-07 Pseudo-metabolite of protein ENSG00000111775 [sMOMENT] + 1.458e-07 Pseudo-metabolite of protein ENSG00000126267 [sMOMENT] + 3.37241e-05 prot_pool pseudometabolite for unmeasured proteins [autoPACMEN] → 2 H2O [mitochondrion] + 4 Proton Motive Force [cytosol] + 4 Ferricytochrome c [mitochondrion] + arm reaction metabolite for splitting of CIV_MitoCore [sMOMENT]
   Genes: MT-CO1 and MT-CO2 and MT-CO3 and COX5A and COX5B and COX6C and COX7B and COX7C and COX4I2 and COX6A1 and COX6B1 and COX7A2L and COX8C

31. CIV MitoCore cytochrome c oxidase, EC 1.9.3.1
   Oxygen [mitochondrion] + 4 Ferrocytochrome c [mitochondrion] + 8 Proton Motive Force [mitochondrion] + 1.458e-07 Pseudo-metabolite of protein ENSG00000198712 [sMOMENT] + 1.458e-07 Pseudo-metabolite of protein ENSG00000178741 [sMOMENT] + 1.458e-07 Pseudo-metabolite of protein ENSG00000135940 [sMOMENT] + 1.458e-07 Pseudo-metabolite of protein ENSG00000164919 [sMOMENT] + 1.458e-07 Pseudo-metabolite of protein ENSG00000127184 [sMOMENT] + 1.458e-07 Pseudo-metabolite of protein ENSG00000111775 [sMOMENT] + 3.31832e-05 prot_pool pseudometabolite for unmeasured proteins [autoPACMEN] → 2 H2O [mitochondrion] + 4 Proton Motive Force [cytosol] + 4 Ferricytochrome c [mitochondrion] + arm reaction metabolite for splitting of CIV_MitoCore [sMOMENT]
   Genes: MT-CO1 and MT-CO2 and MT-CO3 and COX5A and COX5B and COX6C and COX7B and COX7C and COX4I2 and COX6A1 and COX6B2 and COX7A1 and COX8A

32. CIV MitoCore cytochrome c oxidase, EC 1.9.3.1
   Oxygen [mitochondrion] + 4 Ferrocytochrome c [mitochondrion] + 8 Proton Motive Force [mitochondrion] + 1.458e-07 Pseudo-metabolite of protein ENSG00000198712 [sMOMENT] + 1.458e-07 Pseudo-metabolite of protein ENSG00000178741 [sMOMENT] + 1.458e-07 Pseudo-metabolite of protein ENSG00000135940 [sMOMENT] + 1.458e-07 Pseudo-metabolite of protein ENSG00000164919 [sMOMENT] + 1.458e-07 Pseudo-metabolite of protein ENSG00000127184 [sMOMENT] + 1.458e-07 Pseudo-metabolite of protein ENSG00000111775 [sMOMENT] + 3.32634e-05 prot_pool pseudometabolite for unmeasured proteins [autoPACMEN] → 2 H2O [mitochondrion] + 4 Proton Motive Force [cytosol] + 4 Ferricytochrome c [mitochondrion] + arm reaction metabolite for splitting of CIV_MitoCore [sMOMENT]
   Genes: MT-CO1 and MT-CO2 and MT-CO3 and COX5A and COX5B and COX6C and COX7B and COX7C and COX4I2 and COX6A1 and COX6B2 and COX7A1 and COX8C

33. CIV MitoCore cytochrome c oxidase, EC 1.9.3.1
   Oxygen [mitochondrion] + 4 Ferrocytochrome c [mitochondrion] + 8 Proton Motive Force [mitochondrion] + 1.458e-07 Pseudo-metabolite of protein ENSG00000198712 [sMOMENT] + 1.458e-07 Pseudo-metabolite of protein ENSG00000178741 [sMOMENT] + 1.458e-07 Pseudo-metabolite of protein ENSG00000135940 [sMOMENT] + 1.458e-07 Pseudo-metabolite of protein ENSG00000164919 [sMOMENT] + 1.458e-07 Pseudo-metabolite of protein ENSG00000127184 [sMOMENT] + 1.458e-07 Pseudo-metabolite of protein ENSG00000111775 [sMOMENT] + 1.458e-07 Pseudo-metabolite of protein ENSG00000112695 [sMOMENT] + 3.32237e-05 prot_pool pseudometabolite for unmeasured proteins [autoPACMEN] → 2 H2O [mitochondrion] + 4 Proton Motive Force [cytosol] + 4 Ferricytochrome c [mitochondrion] + arm reaction metabolite for splitting of CIV_MitoCore [sMOMENT]
   Genes: MT-CO1 and MT-CO2 and MT-CO3 and COX5A and COX5B and COX6C and COX7B and COX7C and COX4I2 and COX6A1 and COX6B2 and COX7A2 and COX8A

34. CIV MitoCore cytochrome c oxidase, EC 1.9.3.1
   Oxygen [mitochondrion] + 4 Ferrocytochrome c [mitochondrion] + 8 Proton Motive Force [mitochondrion] + 1.458e-07 Pseudo-metabolite of protein ENSG00000198712 [sMOMENT] + 1.458e-07 Pseudo-metabolite of protein ENSG00000178741 [sMOMENT] + 1.458e-07 Pseudo-metabolite of protein ENSG00000135940 [sMOMENT] + 1.458e-07 Pseudo-metabolite of protein ENSG00000164919 [sMOMENT] + 1.458e-07 Pseudo-metabolite of protein ENSG00000127184 [sMOMENT] + 1.458e-07 Pseudo-metabolite of protein ENSG00000111775 [sMOMENT] + 1.458e-07 Pseudo-metabolite of protein ENSG00000112695 [sMOMENT] + 3.33039e-05 prot_pool pseudometabolite for unmeasured proteins [autoPACMEN] → 2 H2O [mitochondrion] + 4 Proton Motive Force [cytosol] + 4 Ferricytochrome c [mitochondrion] + arm reaction metabolite for splitting of CIV_MitoCore [sMOMENT]
   Genes: MT-CO1 and MT-CO2 and MT-CO3 and COX5A and COX5B and COX6C and COX7B and COX7C and COX4I2 and COX6A1 and COX6B2 and COX7A2 and COX8C

35. CIV MitoCore cytochrome c oxidase, EC 1.9.3.1
   Oxygen [mitochondrion] + 4 Ferrocytochrome c [mitochondrion] + 8 Proton Motive Force [mitochondrion] + 1.458e-07 Pseudo-metabolite of protein ENSG00000198712 [sMOMENT] + 1.458e-07 Pseudo-metabolite of protein ENSG00000178741 [sMOMENT] + 1.458e-07 Pseudo-metabolite of protein ENSG00000135940 [sMOMENT] + 1.458e-07 Pseudo-metabolite of protein ENSG00000164919 [sMOMENT] + 1.458e-07 Pseudo-metabolite of protein ENSG00000127184 [sMOMENT] + 1.458e-07 Pseudo-metabolite of protein ENSG00000111775 [sMOMENT] + 3.3693e-05 prot_pool pseudometabolite for unmeasured proteins [autoPACMEN] → 2 H2O [mitochondrion] + 4 Proton Motive Force [cytosol] + 4 Ferricytochrome c [mitochondrion] + arm reaction metabolite for splitting of CIV_MitoCore [sMOMENT]
   Genes: MT-CO1 and MT-CO2 and MT-CO3 and COX5A and COX5B and COX6C and COX7B and COX7C and COX4I2 and COX6A1 and COX6B2 and COX7A2L and COX8A

36. CIV MitoCore cytochrome c oxidase, EC 1.9.3.1
   Oxygen [mitochondrion] + 4 Ferrocytochrome c [mitochondrion] + 8 Proton Motive Force [mitochondrion] + 1.458e-07 Pseudo-metabolite of protein ENSG00000198712 [sMOMENT] + 1.458e-07 Pseudo-metabolite of protein ENSG00000178741 [sMOMENT] + 1.458e-07 Pseudo-metabolite of protein ENSG00000135940 [sMOMENT] + 1.458e-07 Pseudo-metabolite of protein ENSG00000164919 [sMOMENT] + 1.458e-07 Pseudo-metabolite of protein ENSG00000127184 [sMOMENT] + 1.458e-07 Pseudo-metabolite of protein ENSG00000111775 [sMOMENT] + 3.37732e-05 prot_pool pseudometabolite for unmeasured proteins [autoPACMEN] → 2 H2O [mitochondrion] + 4 Proton Motive Force [cytosol] + 4 Ferricytochrome c [mitochondrion] + arm reaction metabolite for splitting of CIV_MitoCore [sMOMENT]
   Genes: MT-CO1 and MT-CO2 and MT-CO3 and COX5A and COX5B and COX6C and COX7B and COX7C and COX4I2 and COX6A1 and COX6B2 and COX7A2L and COX8C

37. CIV MitoCore cytochrome c oxidase, EC 1.9.3.1
   Oxygen [mitochondrion] + 4 Ferrocytochrome c [mitochondrion] + 8 Proton Motive Force [mitochondrion] + 1.458e-07 Pseudo-metabolite of protein ENSG00000198712 [sMOMENT] + 1.458e-07 Pseudo-metabolite of protein ENSG00000178741 [sMOMENT] + 1.458e-07 Pseudo-metabolite of protein ENSG00000135940 [sMOMENT] + 1.458e-07 Pseudo-metabolite of protein ENSG00000164919 [sMOMENT] + 1.458e-07 Pseudo-metabolite of protein ENSG00000127184 [sMOMENT] + 1.458e-07 Pseudo-metabolite of protein ENSG00000126267 [sMOMENT] + 3.29387e-05 prot_pool pseudometabolite for unmeasured proteins [autoPACMEN] → 2 H2O [mitochondrion] + 4 Proton Motive Force [cytosol] + 4 Ferricytochrome c [mitochondrion] + arm reaction metabolite for splitting of CIV_MitoCore [sMOMENT]
   Genes: MT-CO1 and MT-CO2 and MT-CO3 and COX5A and COX5B and COX6C and COX7B and COX7C and COX4I2 and COX6A2 and COX6B1 and COX7A1 and COX8A

38. CIV MitoCore cytochrome c oxidase, EC 1.9.3.1
   Oxygen [mitochondrion] + 4 Ferrocytochrome c [mitochondrion] + 8 Proton Motive Force [mitochondrion] + 1.458e-07 Pseudo-metabolite of protein ENSG00000198712 [sMOMENT] + 1.458e-07 Pseudo-metabolite of protein ENSG00000178741 [sMOMENT] + 1.458e-07 Pseudo-metabolite of protein ENSG00000135940 [sMOMENT] + 1.458e-07 Pseudo-metabolite of protein ENSG00000164919 [sMOMENT] + 1.458e-07 Pseudo-metabolite of protein ENSG00000127184 [sMOMENT] + 1.458e-07 Pseudo-metabolite of protein ENSG00000126267 [sMOMENT] + 3.30189e-05 prot_pool pseudometabolite for unmeasured proteins [autoPACMEN] → 2 H2O [mitochondrion] + 4 Proton Motive Force [cytosol] + 4 Ferricytochrome c [mitochondrion] + arm reaction metabolite for splitting of CIV_MitoCore [sMOMENT]
   Genes: MT-CO1 and MT-CO2 and MT-CO3 and COX5A and COX5B and COX6C and COX7B and COX7C and COX4I2 and COX6A2 and COX6B1 and COX7A1 and COX8C

39. CIV MitoCore cytochrome c oxidase, EC 1.9.3.1
   Oxygen [mitochondrion] + 4 Ferrocytochrome c [mitochondrion] + 8 Proton Motive Force [mitochondrion] + 1.458e-07 Pseudo-metabolite of protein ENSG00000198712 [sMOMENT] + 1.458e-07 Pseudo-metabolite of protein ENSG00000178741 [sMOMENT] + 1.458e-07 Pseudo-metabolite of protein ENSG00000135940 [sMOMENT] + 1.458e-07 Pseudo-metabolite of protein ENSG00000164919 [sMOMENT] + 1.458e-07 Pseudo-metabolite of protein ENSG00000127184 [sMOMENT] + 1.458e-07 Pseudo-metabolite of protein ENSG00000126267 [sMOMENT] + 1.458e-07 Pseudo-metabolite of protein ENSG00000112695 [sMOMENT] + 3.29792e-05 prot_pool pseudometabolite for unmeasured proteins [autoPACMEN] → 2 H2O [mitochondrion] + 4 Proton Motive Force [cytosol] + 4 Ferricytochrome c [mitochondrion] + arm reaction metabolite for splitting of CIV_MitoCore [sMOMENT]
   Genes: MT-CO1 and MT-CO2 and MT-CO3 and COX5A and COX5B and COX6C and COX7B and COX7C and COX4I2 and COX6A2 and COX6B1 and COX7A2 and COX8A

40. CIV MitoCore cytochrome c oxidase, EC 1.9.3.1
   Oxygen [mitochondrion] + 4 Ferrocytochrome c [mitochondrion] + 8 Proton Motive Force [mitochondrion] + 1.458e-07 Pseudo-metabolite of protein ENSG00000198712 [sMOMENT] + 1.458e-07 Pseudo-metabolite of protein ENSG00000178741 [sMOMENT] + 1.458e-07 Pseudo-metabolite of protein ENSG00000135940 [sMOMENT] + 1.458e-07 Pseudo-metabolite of protein ENSG00000164919 [sMOMENT] + 1.458e-07 Pseudo-metabolite of protein ENSG00000127184 [sMOMENT] + 1.458e-07 Pseudo-metabolite of protein ENSG00000126267 [sMOMENT] + 1.458e-07 Pseudo-metabolite of protein ENSG00000112695 [sMOMENT] + 3.30594e-05 prot_pool pseudometabolite for unmeasured proteins [autoPACMEN] → 2 H2O [mitochondrion] + 4 Proton Motive Force [cytosol] + 4 Ferricytochrome c [mitochondrion] + arm reaction metabolite for splitting of CIV_MitoCore [sMOMENT]
   Genes: MT-CO1 and MT-CO2 and MT-CO3 and COX5A and COX5B and COX6C and COX7B and COX7C and COX4I2 and COX6A2 and COX6B1 and COX7A2 and COX8C

41. CIV MitoCore cytochrome c oxidase, EC 1.9.3.1
   Oxygen [mitochondrion] + 4 Ferrocytochrome c [mitochondrion] + 8 Proton Motive Force [mitochondrion] + 1.458e-07 Pseudo-metabolite of protein ENSG00000198712 [sMOMENT] + 1.458e-07 Pseudo-metabolite of protein ENSG00000178741 [sMOMENT] + 1.458e-07 Pseudo-metabolite of protein ENSG00000135940 [sMOMENT] + 1.458e-07 Pseudo-metabolite of protein ENSG00000164919 [sMOMENT] + 1.458e-07 Pseudo-metabolite of protein ENSG00000127184 [sMOMENT] + 1.458e-07 Pseudo-metabolite of protein ENSG00000126267 [sMOMENT] + 3.34485e-05 prot_pool pseudometabolite for unmeasured proteins [autoPACMEN] → 2 H2O [mitochondrion] + 4 Proton Motive Force [cytosol] + 4 Ferricytochrome c [mitochondrion] + arm reaction metabolite for splitting of CIV_MitoCore [sMOMENT]
   Genes: MT-CO1 and MT-CO2 and MT-CO3 and COX5A and COX5B and COX6C and COX7B and COX7C and COX4I2 and COX6A2 and COX6B1 and COX7A2L and COX8A

42. CIV MitoCore cytochrome c oxidase, EC 1.9.3.1
   Oxygen [mitochondrion] + 4 Ferrocytochrome c [mitochondrion] + 8 Proton Motive Force [mitochondrion] + 1.458e-07 Pseudo-metabolite of protein ENSG00000198712 [sMOMENT] + 1.458e-07 Pseudo-metabolite of protein ENSG00000178741 [sMOMENT] + 1.458e-07 Pseudo-metabolite of protein ENSG00000135940 [sMOMENT] + 1.458e-07 Pseudo-metabolite of protein ENSG00000164919 [sMOMENT] + 1.458e-07 Pseudo-metabolite of protein ENSG00000127184 [sMOMENT] + 1.458e-07 Pseudo-metabolite of protein ENSG00000126267 [sMOMENT] + 3.35287e-05 prot_pool pseudometabolite for unmeasured proteins [autoPACMEN] → 2 H2O [mitochondrion] + 4 Proton Motive Force [cytosol] + 4 Ferricytochrome c [mitochondrion] + arm reaction metabolite for splitting of CIV_MitoCore [sMOMENT]
   Genes: MT-CO1 and MT-CO2 and MT-CO3 and COX5A and COX5B and COX6C and COX7B and COX7C and COX4I2 and COX6A2 and COX6B1 and COX7A2L and COX8C

43. CIV MitoCore cytochrome c oxidase, EC 1.9.3.1
   Oxygen [mitochondrion] + 4 Ferrocytochrome c [mitochondrion] + 8 Proton Motive Force [mitochondrion] + 1.458e-07 Pseudo-metabolite of protein ENSG00000198712 [sMOMENT] + 1.458e-07 Pseudo-metabolite of protein ENSG00000178741 [sMOMENT] + 1.458e-07 Pseudo-metabolite of protein ENSG00000135940 [sMOMENT] + 1.458e-07 Pseudo-metabolite of protein ENSG00000164919 [sMOMENT] + 1.458e-07 Pseudo-metabolite of protein ENSG00000127184 [sMOMENT] + 3.29878e-05 prot_pool pseudometabolite for unmeasured proteins [autoPACMEN] → 2 H2O [mitochondrion] + 4 Proton Motive Force [cytosol] + 4 Ferricytochrome c [mitochondrion] + arm reaction metabolite for splitting of CIV_MitoCore [sMOMENT]
   Genes: MT-CO1 and MT-CO2 and MT-CO3 and COX5A and COX5B and COX6C and COX7B and COX7C and COX4I2 and COX6A2 and COX6B2 and COX7A1 and COX8A

44. CIV MitoCore cytochrome c oxidase, EC 1.9.3.1
   Oxygen [mitochondrion] + 4 Ferrocytochrome c [mitochondrion] + 8 Proton Motive Force [mitochondrion] + 1.458e-07 Pseudo-metabolite of protein ENSG00000198712 [sMOMENT] + 1.458e-07 Pseudo-metabolite of protein ENSG00000178741 [sMOMENT] + 1.458e-07 Pseudo-metabolite of protein ENSG00000135940 [sMOMENT] + 1.458e-07 Pseudo-metabolite of protein ENSG00000164919 [sMOMENT] + 1.458e-07 Pseudo-metabolite of protein ENSG00000127184 [sMOMENT] + 3.3068e-05 prot_pool pseudometabolite for unmeasured proteins [autoPACMEN] → 2 H2O [mitochondrion] + 4 Proton Motive Force [cytosol] + 4 Ferricytochrome c [mitochondrion] + arm reaction metabolite for splitting of CIV_MitoCore [sMOMENT]
   Genes: MT-CO1 and MT-CO2 and MT-CO3 and COX5A and COX5B and COX6C and COX7B and COX7C and COX4I2 and COX6A2 and COX6B2 and COX7A1 and COX8C

45. CIV MitoCore cytochrome c oxidase, EC 1.9.3.1
   Oxygen [mitochondrion] + 4 Ferrocytochrome c [mitochondrion] + 8 Proton Motive Force [mitochondrion] + 1.458e-07 Pseudo-metabolite of protein ENSG00000198712 [sMOMENT] + 1.458e-07 Pseudo-metabolite of protein ENSG00000178741 [sMOMENT] + 1.458e-07 Pseudo-metabolite of protein ENSG00000135940 [sMOMENT] + 1.458e-07 Pseudo-metabolite of protein ENSG00000164919 [sMOMENT] + 1.458e-07 Pseudo-metabolite of protein ENSG00000127184 [sMOMENT] + 1.458e-07 Pseudo-metabolite of protein ENSG00000112695 [sMOMENT] + 3.30283e-05 prot_pool pseudometabolite for unmeasured proteins [autoPACMEN] → 2 H2O [mitochondrion] + 4 Proton Motive Force [cytosol] + 4 Ferricytochrome c [mitochondrion] + arm reaction metabolite for splitting of CIV_MitoCore [sMOMENT]
   Genes: MT-CO1 and MT-CO2 and MT-CO3 and COX5A and COX5B and COX6C and COX7B and COX7C and COX4I2 and COX6A2 and COX6B2 and COX7A2 and COX8A

46. CIV MitoCore cytochrome c oxidase, EC 1.9.3.1
   Oxygen [mitochondrion] + 4 Ferrocytochrome c [mitochondrion] + 8 Proton Motive Force [mitochondrion] + 1.458e-07 Pseudo-metabolite of protein ENSG00000198712 [sMOMENT] + 1.458e-07 Pseudo-metabolite of protein ENSG00000178741 [sMOMENT] + 1.458e-07 Pseudo-metabolite of protein ENSG00000135940 [sMOMENT] + 1.458e-07 Pseudo-metabolite of protein ENSG00000164919 [sMOMENT] + 1.458e-07 Pseudo-metabolite of protein ENSG00000127184 [sMOMENT] + 1.458e-07 Pseudo-metabolite of protein ENSG00000112695 [sMOMENT] + 3.31085e-05 prot_pool pseudometabolite for unmeasured proteins [autoPACMEN] → 2 H2O [mitochondrion] + 4 Proton Motive Force [cytosol] + 4 Ferricytochrome c [mitochondrion] + arm reaction metabolite for splitting of CIV_MitoCore [sMOMENT]
   Genes: MT-CO1 and MT-CO2 and MT-CO3 and COX5A and COX5B and COX6C and COX7B and COX7C and COX4I2 and COX6A2 and COX6B2 and COX7A2 and COX8C

47. CIV MitoCore cytochrome c oxidase, EC 1.9.3.1
   Oxygen [mitochondrion] + 4 Ferrocytochrome c [mitochondrion] + 8 Proton Motive Force [mitochondrion] + 1.458e-07 Pseudo-metabolite of protein ENSG00000198712 [sMOMENT] + 1.458e-07 Pseudo-metabolite of protein ENSG00000178741 [sMOMENT] + 1.458e-07 Pseudo-metabolite of protein ENSG00000135940 [sMOMENT] + 1.458e-07 Pseudo-metabolite of protein ENSG00000164919 [sMOMENT] + 1.458e-07 Pseudo-metabolite of protein ENSG00000127184 [sMOMENT] + 3.34977e-05 prot_pool pseudometabolite for unmeasured proteins [autoPACMEN] → 2 H2O [mitochondrion] + 4 Proton Motive Force [cytosol] + 4 Ferricytochrome c [mitochondrion] + arm reaction metabolite for splitting of CIV_MitoCore [sMOMENT]
   Genes: MT-CO1 and MT-CO2 and MT-CO3 and COX5A and COX5B and COX6C and COX7B and COX7C and COX4I2 and COX6A2 and COX6B2 and COX7A2L and COX8A

48. CIV MitoCore cytochrome c oxidase, EC 1.9.3.1
   Oxygen [mitochondrion] + 4 Ferrocytochrome c [mitochondrion] + 8 Proton Motive Force [mitochondrion] + 1.458e-07 Pseudo-metabolite of protein ENSG00000198712 [sMOMENT] + 1.458e-07 Pseudo-metabolite of protein ENSG00000178741 [sMOMENT] + 1.458e-07 Pseudo-metabolite of protein ENSG00000135940 [sMOMENT] + 1.458e-07 Pseudo-metabolite of protein ENSG00000164919 [sMOMENT] + 1.458e-07 Pseudo-metabolite of protein ENSG00000127184 [sMOMENT] + 3.35779e-05 prot_pool pseudometabolite for unmeasured proteins [autoPACMEN] → 2 H2O [mitochondrion] + 4 Proton Motive Force [cytosol] + 4 Ferricytochrome c [mitochondrion] + arm reaction metabolite for splitting of CIV_MitoCore [sMOMENT]
   Genes: MT-CO1 and MT-CO2 and MT-CO3 and COX5A and COX5B and COX6C and COX7B and COX7C and COX4I2 and COX6A2 and COX6B2 and COX7A2L and COX8C

Subsystem: Electron transport chain CIV